One subsystem of ecoli (jotech/gapseq), a genome-scale metabolic model of an organism or community that the file does not name: 14 reactions and 7 genes.

1. Propanoate:CoA ligase (AMP-forming), EC 6.2.1.17
   ATP + CoA + Propionate => PPi + H+ + AMP + Propionyl-CoA  (cytosol)
   Genes: NP_414869.1 or NP_418493.1
   KEGG R00925; MetaNetX MNXR106753

2. Propanoyl-CoA:(acceptor) 2,3-oxidoreductase, EC 1.3.8.7
   2 H+ + FAD + Propionyl-CoA => Acrylyl-CoA + FADH2  (cytosol)
   KEGG R00924; MetaNetX MNXR103101

3. 3-Hydroxypropionyl-CoA hydro-lyase, EC 4.2.1.17
   3-Hydroxypropanoyl-CoA <=> H2O + Acrylyl-CoA  (cytosol)
   Genes: NP_415911.1 or NP_415912.1 or NP_416843.1 or NP_418288.1
   KEGG R03045; MetaNetX MNXR100691

4. Butanoyl-CoA:oxygen 2-oxidoreductase, EC 1.3.8.1
   FADH2 + Crotonyl-CoA => H+ + FAD + Butyryl-CoA  (cytosol)
   KEGG R01175; MetaNetX MNXR95302

5. ATP:propanoate adenylyltransferase, EC 6.2.1.17
   ATP + Propionate => PPi + Propionyladenylate  (cytosol)
   Genes: NP_414869.1 or NP_418493.1
   KEGG R01354; MetaNetX MNXR106947

6. Propionyladenylate:CoA propionyltransferase, EC 6.2.1.17
   CoA + Propionyladenylate => H+ + AMP + Propionyl-CoA  (cytosol)
   Genes: NP_414869.1 or NP_418493.1
   KEGG R00926; MetaNetX MNXR106754

7. 2-Methylpropanoyl-CoA:oxygen 2,3-oxidoreductase, EC 1.3.8.1
   O2 + 2 Isobutyryl-CoA => 2 H2O + 2 Methacrylyl-CoA  (cytosol)

8. rxn02261, EC 3.1.2.4
   H2O + 3-Hydroxypropanoyl-CoA => 2 H+ + CoA + Hydracrylic acid  (cytosol)
   Genes: NP_415911.1
   KEGG R03158; MetaNetX MNXR94900

9. 3-hydroxypropanoate:NAD+ oxidoreductase, EC 1.1.1.59
   NAD + Hydracrylic acid <=> H+ + NADH + 3-Oxopropanoate  (cytosol)
   Genes: NP_414845.1
   KEGG R01608; MetaNetX MNXR94902

10. (S)-2-methylbutanoyl-CoA:oxygen 2,3-oxidoreductase, EC 1.3.8.1
   O2 + 2 2-Methylbutyryl-CoA => 2 H2O + 2 Tiglyl-CoA  (cytosol)

11. 3-Hydroxy-2-methylpropanoyl-CoA hydrolase, EC 3.1.2.4
   H2O + 3-Hydroxyisobutyryl-CoA => 2 H+ + CoA + 3-Hydroxyisobutyrate  (cytosol)
   Genes: NP_415911.1
   KEGG R03352; MetaNetX MNXR108112

12. Hexanoyl-CoA:(acceptor) 2,3-oxidoreductase, EC 1.3.8.7
   H+ + FAD + Hexanoyl-CoA <=> FADH2 + (2E)-Hexenoyl-CoA  (cytosol)
   KEGG R04751; MetaNetX MNXR109093

13. (S)-3-Hydroxyisobutyryl-CoA hydrolase, EC 3.1.2.4
   H2O + (S)-3-Hydroxyisobutyryl-CoA => H+ + CoA + 3-Hydroxyisobutyrate  (cytosol)
   Genes: NP_415911.1

14. 3-Hydroxy-2-methylpropanoyl-CoA hydrolase, EC 3.1.2.4
   H2O + 3-Hydroxyisobutyryl-CoA => 2 H+ + CoA + (2R)-3-hydroxy-2-methylpropanoate  (cytosol)
   Genes: NP_415911.1

Subsystem: beta-alanine biosynthesis II